AGORA2 Citrobacter sp KTE32: Tryptophan metabolism
Organism: Citrobacter sp KTE32
10 reactions and 11 genes.

1. Acetyl Coenzyme A C-Acetyltransferase (ACACT1r), EC 2.3.1.9
   2 Acetyl-CoA ⇌ Acetoacetyl-CoA + CoA  (cytosol)
   Genes: (WEU_RS08855 or WEU_RS08365 or WEU_RS12735 or WEU_RS00995) or (WEU_RS08365 or WEU_RS08855 or WEU_RS12735 or WEU_RS00995 or WEU_RS05705)

2. anthranilate synthase (ANS), EC 4.1.3.27
   chorismate + L-glutamine → anthranilate + L-glutamate + H+ + Pyruvate  (cytosol)
   Genes: WEU_RS11830 and WEU_RS11835

3. anthranilate phosphoribosyltransferase (ANPRT), EC 2.4.2.18
   anthranilate + 5-Phospho-alpha-D-ribose 1-diphosphate → Diphosphate + N-(5-Phospho-D-ribosyl)anthranilate  (cytosol)
   Genes: WEU_RS11830

4. phosphoribosylanthranilate isomerase (PRAI), EC 5.3.1.24
   N-(5-Phospho-D-ribosyl)anthranilate ⇌ 1-(2-Carboxyphenylamino)-1-deoxy-D-ribulose 5-phosphate  (cytosol)
   Genes: WEU_RS11825

5. indole-3-glycerol-phosphate synthase (IGPS), EC 4.1.1.48
   1-(2-Carboxyphenylamino)-1-deoxy-D-ribulose 5-phosphate + H+ → C-(3-Indolyl)-glycerol 3-phosphate + CO2 + H2O  (cytosol)
   Genes: WEU_RS11825

6. tryptophan synthase (indoleglycerol phosphate) (TRPS1), EC 4.2.1.20
   C-(3-Indolyl)-glycerol 3-phosphate + L-serine → Glyceraldehyde 3-phosphate + H2O + L-tryptophan  (cytosol)
   Genes: WEU_RS11820 and WEU_RS11815

7. (1S,2R)-1-C-(indol-3-yl)glycerol 3-phosphate (TRPS3r), EC 4.2.1.20
   C-(3-Indolyl)-glycerol 3-phosphate ⇌ Glyceraldehyde 3-phosphate + Indole  (cytosol)
   Genes: WEU_RS11815 and WEU_RS11820

8. tryptophan synthase (indole) (TRPS2), EC 4.2.1.122, 4.2.1.20
   Indole + L-serine → H2O + L-tryptophan  (cytosol)
   Genes: WEU_RS11815 and WEU_RS11820

9. Tryptophanase (L-tryptophan) irreversible (TRPAS2i)
   H2O + L-tryptophan → Indole + Ammonium + Pyruvate  (cytosol)
   Genes: WEU_RS21045

10. anthranilate synthase 2 (ANS2), EC 4.1.3.27
   chorismate + Ammonium → anthranilate + H2O + H+ + Pyruvate  (cytosol)
   Genes: WEU_RS11830 and WEU_RS11835